A KEGG organism pathway
Organism: Synechococcus sp. CB0101 (Prokaryotes > Bacteria > Cyanobacteriota > Synechococcus)
The steps and any description are KEGG's general ones. This genome's genes are matched to them by orthology.

Reaction sequence 1:
(1) Pyruvate => (S)-2-Acetolactate. (S)-2-Acetolactate + CO2 <=> 2 Pyruvate (R00226, EC 2.2.1.6). Catalysed by acetolactate synthase I/II/III large subunit: alsS (CB0101_00440); acetolactate synthase I/III small subunit: ilvN (CB0101_05855).
(2) (S)-2-Acetolactate <=> 3-Hydroxy-3-methyl-2-oxobutanoic acid (R05071, EC 1.1.1.86). Catalysed by ketol-acid reductoisomerase: ilvC (CB0101_13720).
(3) 3-Hydroxy-3-methyl-2-oxobutanoic acid => (R)-2,3-Dihydroxy-3-methylbutanoate. (R)-2,3-Dihydroxy-3-methylbutanoate + NADP+ <=> 3-Hydroxy-3-methyl-2-oxobutanoic acid + NADPH + H+ (R04440, EC 1.1.1.86). Catalysed by ketol-acid reductoisomerase: ilvC.
* Alternative to steps 2-3: (S)-2-Acetolactate => (R)-2,3-Dihydroxy-3-methylbutanoate. (R)-2,3-Dihydroxy-3-methylbutanoate + NADP+ <=> (S)-2-Acetolactate + NADPH + H+ (R04439, EC 1.1.1.86). Catalysed by ketol-acid reductoisomerase: ilvC.
(4) (R)-2,3-Dihydroxy-3-methylbutanoate => 3-Methyl-2-oxobutanoic acid. (R)-2,3-Dihydroxy-3-methylbutanoate <=> 3-Methyl-2-oxobutanoic acid + H2O (R04441, EC 4.2.1.9). Catalysed by dihydroxy-acid dehydratase: ilvD (CB0101_03130).
(5) 3-Methyl-2-oxobutanoic acid <=> L-Valine. L-Valine + 2-Oxoglutarate <=> 3-Methyl-2-oxobutanoic acid + L-Glutamate (R01214, EC 2.6.1.42). Catalysed by branched-chain amino acid aminotransferase: CB0101_02795.
(6) New starting compound: 2-Oxobutanoate => (S)-2-Aceto-2-hydroxybutanoate. Pyruvate + 2-Oxobutanoate <=> (S)-2-Aceto-2-hydroxybutanoate + CO2 (R08648, EC 2.2.1.6). Catalysed by acetolactate synthase I/II/III large subunit: alsS; acetolactate synthase I/III small subunit: ilvN.
(7) (S)-2-Aceto-2-hydroxybutanoate <=> (R)-3-Hydroxy-3-methyl-2-oxopentanoate (R05069, EC 1.1.1.86). Catalysed by ketol-acid reductoisomerase: ilvC.
(8) (R)-3-Hydroxy-3-methyl-2-oxopentanoate => (R)-2,3-Dihydroxy-3-methylpentanoate. (R)-2,3-Dihydroxy-3-methylpentanoate + NADP+ <=> (R)-3-Hydroxy-3-methyl-2-oxopentanoate + NADPH + H+ (R05068, EC 1.1.1.86). Catalysed by ketol-acid reductoisomerase: ilvC.
(9) (R)-2,3-Dihydroxy-3-methylpentanoate => (S)-3-Methyl-2-oxopentanoic acid. (R)-2,3-Dihydroxy-3-methylpentanoate <=> (S)-3-Methyl-2-oxopentanoic acid + H2O (R05070, EC 4.2.1.9). Catalysed by dihydroxy-acid dehydratase: ilvD.
(10) (S)-3-Methyl-2-oxopentanoic acid <=> L-Isoleucine. L-Isoleucine + 2-Oxoglutarate <=> (S)-3-Methyl-2-oxopentanoic acid + L-Glutamate (R02199, EC 2.6.1.42). Catalysed by branched-chain amino acid aminotransferase: CB0101_02795.

Reaction sequence 2:
(1) Oxaloacetate + Acetyl-CoA => Citrate. Citrate + CoA <=> Acetyl-CoA + H2O + Oxaloacetate (R00351, EC 2.3.3.1, 2.3.3.5). Catalysed by citrate synthase: CB0101_14775.
(2) Citrate => Isocitrate. Citrate <=> cis-Aconitate + H2O (R01325, EC 4.2.1.3). Catalysed by aconitate hydratase 2 / 2-methylisocitrate dehydratase: acnB (CB0101_08065). Then: Isocitrate <=> cis-Aconitate + H2O (R01900, EC 4.2.1.3). Catalysed by aconitate hydratase 2 / 2-methylisocitrate dehydratase: acnB. Alternatively: Citrate <=> Isocitrate (R01324, EC 4.2.1.3). Catalysed by aconitate hydratase 2 / 2-methylisocitrate dehydratase: acnB.
(3) Isocitrate => 2-Oxoglutarate. Isocitrate + NADP+ <=> Oxalosuccinate + NADPH + H+ (R01899, EC 1.1.1.42). Catalysed by isocitrate dehydrogenase: CB0101_09360. Then: Oxalosuccinate <=> 2-Oxoglutarate + CO2 (R00268, EC 1.1.1.42). Catalysed by isocitrate dehydrogenase: CB0101_09360. Alternatively: Isocitrate + NADP+ <=> 2-Oxoglutarate + CO2 + NADPH + H+ (R00267, EC 1.1.1.42). Catalysed by isocitrate dehydrogenase: CB0101_09360.

Reaction sequence 3:
(1) L-Glutamate => N-Acetyl-L-glutamate. Acetyl-CoA + L-Glutamate <=> CoA + N-Acetyl-L-glutamate (R00259, EC 2.3.1.1). Catalysed by glutamate N-acetyltransferase / amino-acid N-acetyltransferase: argJ (CB0101_07365).
(2) N-Acetyl-L-glutamate => N-Acetyl-L-glutamate 5-phosphate. ATP + N-Acetyl-L-glutamate <=> ADP + N-Acetyl-L-glutamate 5-phosphate (R02649, EC 2.7.2.8). Catalysed by acetylglutamate kinase: argB (CB0101_04065).
(3) N-Acetyl-L-glutamate 5-phosphate => N-Acetyl-L-glutamate 5-semialdehyde. N-Acetyl-L-glutamate 5-semialdehyde + Orthophosphate + NADP+ <=> N-Acetyl-L-glutamate 5-phosphate + NADPH + H+ (R03443, EC 1.2.1.38). Catalysed by N-acetyl-gamma-glutamyl-phosphate reductase: CB0101_02670.
(4) N-Acetyl-L-glutamate 5-semialdehyde => N-Acetylornithine. N-Acetylornithine + 2-Oxoglutarate <=> N-Acetyl-L-glutamate 5-semialdehyde + L-Glutamate (R02283, EC 2.6.1.11). Catalysed by acetylornithine/N-succinyldiaminopimelate aminotransferase: CB0101_13620.
(5) N-Acetylornithine => L-Ornithine. N-Acetylornithine + L-Glutamate <=> L-Ornithine + N-Acetyl-L-glutamate (R02282, EC 2.3.1.35). Catalysed by glutamate N-acetyltransferase / amino-acid N-acetyltransferase: argJ.

Reaction sequence 4:
(1) 3-Methyl-2-oxobutanoic acid + Acetyl-CoA => alpha-Isopropylmalate. alpha-Isopropylmalate + CoA <=> Acetyl-CoA + 3-Methyl-2-oxobutanoic acid + H2O (R01213, EC 2.3.3.13). Catalysed by 2-isopropylmalate synthase: CB0101_12990.
(2) alpha-Isopropylmalate => (2R,3S)-3-Isopropylmalate. alpha-Isopropylmalate <=> 2-Isopropylmaleate + H2O (R03968, EC 4.2.1.33). Catalysed by 3-isopropylmalate/(R)-2-methylmalate dehydratase large subunit: leuC (CB0101_09760); 3-isopropylmalate/(R)-2-methylmalate dehydratase small subunit: CB0101_09765. Then: (2R,3S)-3-Isopropylmalate <=> 2-Isopropylmaleate + H2O (R04001, EC 4.2.1.33). Catalysed by 3-isopropylmalate/(R)-2-methylmalate dehydratase large subunit: leuC; 3-isopropylmalate/(R)-2-methylmalate dehydratase small subunit: CB0101_09765.
(3) (2R,3S)-3-Isopropylmalate => 4-Methyl-2-oxopentanoate. (2R,3S)-3-Isopropylmalate + NAD+ <=> (2S)-2-Isopropyl-3-oxosuccinate + NADH + H+ (R04426, EC 1.1.1.85). Catalysed by 3-isopropylmalate dehydrogenase: leuB (CB0101_01800). Then: 4-Methyl-2-oxopentanoate + CO2 <=> (2S)-2-Isopropyl-3-oxosuccinate (R01652). Non-enzymatic.

Reaction sequence 5:
(1) Pyruvate + Thiamin diphosphate => 2-(alpha-Hydroxyethyl)thiamine diphosphate. Pyruvate + Thiamin diphosphate <=> 2-(alpha-Hydroxyethyl)thiamine diphosphate + CO2 (R00014, EC 1.2.4.1, 2.2.1.6). Catalysed by pyruvate dehydrogenase E1 component subunit alpha: pdhA (CB0101_06065); pyruvate dehydrogenase E1 component subunit beta: CB0101_03425; acetolactate synthase I/II/III large subunit: alsS; acetolactate synthase I/III small subunit: ilvN.
(2) 2-(alpha-Hydroxyethyl)thiamine diphosphate + Enzyme N6-(lipoyl)lysine <=> [Dihydrolipoyllysine-residue acetyltransferase] S-acetyldihydrolipoyllysine + Thiamin diphosphate (R03270, EC 1.2.4.1). Catalysed by pyruvate dehydrogenase E1 component subunit alpha: pdhA; pyruvate dehydrogenase E1 component subunit beta: CB0101_03425.
(3) [Dihydrolipoyllysine-residue acetyltransferase] S-acetyldihydrolipoyllysine => Acetyl-CoA + Enzyme N6-(dihydrolipoyl)lysine. Acetyl-CoA + Enzyme N6-(dihydrolipoyl)lysine <=> CoA + [Dihydrolipoyllysine-residue acetyltransferase] S-acetyldihydrolipoyllysine (R02569, EC 2.3.1.12). Catalysed by pyruvate dehydrogenase E2 component (dihydrolipoyllysine-residue acetyltransferase): CB0101_06380.
* Alternative to steps 1-3: Pyruvate => Acetyl-CoA. Pyruvate + CoA + NAD+ <=> Acetyl-CoA + CO2 + NADH + H+ (R00209, EC 1.2.1.104). Catalysed by pyruvate dehydrogenase E1 component subunit alpha: pdhA; pyruvate dehydrogenase E1 component subunit beta: CB0101_03425; dihydrolipoyl dehydrogenase: lpdA (CB0101_13590); pyruvate dehydrogenase E2 component (dihydrolipoyllysine-residue acetyltransferase): CB0101_06380. Alternatively: 2 Reduced ferredoxin + Acetyl-CoA + CO2 + 2 H+ <=> 2 Oxidized ferredoxin + Pyruvate + CoA (R01196, EC 1.2.7.1). Catalysed by pyruvate-ferredoxin/flavodoxin oxidoreductase: nifJ (CB0101_04300). Alternatively: Pyruvate + CoA + Oxidized flavodoxin <=> Acetyl-CoA + CO2 + Reduced flavodoxin (R10866, EC 1.2.8.1). Catalysed by pyruvate-ferredoxin/flavodoxin oxidoreductase: nifJ.
(4) Enzyme N6-(dihydrolipoyl)lysine => Enzyme N6-(lipoyl)lysine. Enzyme N6-(dihydrolipoyl)lysine + NAD+ <=> Enzyme N6-(lipoyl)lysine + NADH + H+ (R07618, EC 1.8.1.4). Catalysed by dihydrolipoyl dehydrogenase: lpdA.

Reaction sequence 6 (genes listed for only part of it):
(1) Pyruvate => (R)-2-Methylmalate. Reaction R07399. No gene is listed for this step.
(2) (R)-2-Methylmalate => 2-Methylmaleate. (R)-2-Methylmalate <=> 2-Methylmaleate + H2O (R03896, EC 4.2.1.35). Catalysed by 3-isopropylmalate/(R)-2-methylmalate dehydratase large subunit: leuC; 3-isopropylmalate/(R)-2-methylmalate dehydratase small subunit: CB0101_09765.
(3) 2-Methylmaleate => D-erythro-3-Methylmalate. 2-Methylmaleate + H2O <=> D-erythro-3-Methylmalate (R03898, EC 4.2.1.35). Catalysed by 3-isopropylmalate/(R)-2-methylmalate dehydratase large subunit: leuC; 3-isopropylmalate/(R)-2-methylmalate dehydratase small subunit: CB0101_09765.
(4) D-erythro-3-Methylmalate => 2-Oxobutanoate. 2-Oxobutanoate + CO2 + NADH + H+ <=> D-erythro-3-Methylmalate + NAD+ (R00994, EC 1.1.1.85). Catalysed by 3-isopropylmalate dehydrogenase: leuB.

Further reactions:
* L-Aspartate => 4-Phospho-L-aspartate. ATP + L-Aspartate <=> ADP + 4-Phospho-L-aspartate (R00480, EC 2.7.2.4). Catalysed by aspartate kinase: CB0101_08640.
* 4-Phospho-L-aspartate => L-Aspartate 4-semialdehyde. L-Aspartate 4-semialdehyde + Orthophosphate + NADP+ <=> 4-Phospho-L-aspartate + NADPH + H+ (R02291, EC 1.2.1.11). Catalysed by aspartate-semialdehyde dehydrogenase: CB0101_08215.
* Links 2-Oxoglutarate + L-Phenylalanine and L-Glutamate + Phenylpyruvate. L-Phenylalanine + 2-Oxoglutarate <=> Phenylpyruvate + L-Glutamate (R00694, EC 2.6.1.1). Catalysed by aspartate aminotransferase: CB0101_01580.
* Links 2-Oxoglutarate + L-Tyrosine and L-Glutamate + 3-(4-Hydroxyphenyl)pyruvate. L-Tyrosine + 2-Oxoglutarate <=> 3-(4-Hydroxyphenyl)pyruvate + L-Glutamate (R00734, EC 2.6.1.1). Catalysed by aspartate aminotransferase: CB0101_01580.
* 2-Oxoglutarate => Succinyl-CoA. 2-Oxoglutarate + CoA + NAD+ <=> Succinyl-CoA + CO2 + NADH + H+ (R08549, EC 1.2.1.105). Catalysed by dihydrolipoyl dehydrogenase: lpdA.
* 2-Oxoadipate => Glutaryl-CoA. 2-Oxoadipate + CoA + NAD+ <=> Glutaryl-CoA + CO2 + NADH + H+ (R01933, EC 1.2.1.-). Catalysed by dihydrolipoyl dehydrogenase: lpdA.
* (S)-2-Acetolactate => (R)-Acetoin. (S)-2-Acetolactate <=> (R)-Acetoin + CO2 (R02948, EC 4.1.1.5). Catalysed by acetolactate decarboxylase: budA (CB0101_00445).
* 3-Methyl-2-oxobutanoic acid => 2-Methylpropanoyl-CoA. 3-Methyl-2-oxobutanoic acid + CoA + NAD+ <=> 2-Methylpropanoyl-CoA + CO2 + NADH + H+ (R01210, EC 1.2.1.25). Catalysed by dihydrolipoyl dehydrogenase: lpdA.
* 2-Oxobutanoate <=> (S)-2-Aminobutanoate. (S)-2-Aminobutanoate + 2-Oxoglutarate <=> 2-Oxobutanoate + L-Glutamate (R10991, EC 2.6.1.42). Catalysed by branched-chain amino acid aminotransferase: CB0101_02795.
* (S)-3-Methyl-2-oxopentanoic acid => (S)-2-Methylbutanoyl-CoA. (S)-3-Methyl-2-oxopentanoic acid + CoA + NAD+ <=> (S)-2-Methylbutanoyl-CoA + CO2 + NADH + H+ (R03171, EC 1.2.1.25). Catalysed by dihydrolipoyl dehydrogenase: lpdA.
* Oxaloacetate <=> L-Aspartate. L-Aspartate + 2-Oxoglutarate <=> Oxaloacetate + L-Glutamate (R00355, EC 2.6.1.1). Catalysed by aspartate aminotransferase: CB0101_01580.
* alpha-Isopropylmalate => (2R,3S)-3-Isopropylmalate. (2R,3S)-3-Isopropylmalate <=> alpha-Isopropylmalate (R10170, EC 4.2.1.33). Catalysed by 3-isopropylmalate/(R)-2-methylmalate dehydratase large subunit: leuC; 3-isopropylmalate/(R)-2-methylmalate dehydratase small subunit: CB0101_09765.
* (2R,3S)-3-Isopropylmalate => 4-Methyl-2-oxopentanoate. (2R,3S)-3-Isopropylmalate + NAD+ <=> 4-Methyl-2-oxopentanoate + CO2 + NADH + H+ (R10052, EC 1.1.1.85). Catalysed by 3-isopropylmalate dehydrogenase: leuB.
* 4-Methyl-2-oxopentanoate <=> L-Leucine. L-Leucine + 2-Oxoglutarate <=> 4-Methyl-2-oxopentanoate + L-Glutamate (R01090, EC 2.6.1.42). Catalysed by branched-chain amino acid aminotransferase: CB0101_02795.
* 4-Methyl-2-oxopentanoate => 3-Methylbutanoyl-CoA. 4-Methyl-2-oxopentanoate + CoA + NAD+ <=> 3-Methylbutanoyl-CoA + CO2 + NADH + H+ (R01651, EC 1.2.1.25). Catalysed by dihydrolipoyl dehydrogenase: lpdA.
* L-Alanine <=> Pyruvate. L-Alanine + Glyoxylate <=> Pyruvate + Glycine (R00369, EC 2.6.1.44). Catalysed by alanine-glyoxylate transaminase / serine-glyoxylate transaminase / serine-pyruvate transaminase: CB0101_03345.
* 2-(2'-Methylthio)ethylmalic acid <=> 3-(2'-Methylthio)ethylmalic acid (R08620, EC 4.2.1.170). Catalysed by 3-isopropylmalate/(R)-2-methylmalate dehydratase large subunit: leuC.
* Links 2-Oxo-5-methylthiopentanoic acid and Homomethionine. 2-Oxo-5-methylthiopentanoic acid + L-Amino acid <=> Homomethionine + 2-Oxo acid (R08622, EC 2.6.1.-). Catalysed by branched-chain amino acid aminotransferase: CB0101_02795.
* 2-(3'-Methylthio)propylmalic acid <=> 3-(3'-Methylthio)propylmalic acid (R08624, EC 4.2.1.170). Catalysed by 3-isopropylmalate/(R)-2-methylmalate dehydratase large subunit: leuC.
* Links 2-Oxo-6-methylthiohexanoic acid and Dihomomethionine. 2-Oxo-6-methylthiohexanoic acid + L-Amino acid <=> Dihomomethionine + 2-Oxo acid (R08626, EC 2.6.1.-). Catalysed by branched-chain amino acid aminotransferase: CB0101_02795.
* 2-(4'-Methylthio)butylmalic acid <=> 3-(4'-Methylthio)butylmalic acid (R08628, EC 4.2.1.170). Catalysed by 3-isopropylmalate/(R)-2-methylmalate dehydratase large subunit: leuC.
* 2-(5'-Methylthio)pentylmalic acid <=> 3-(5'-Methylthio)pentylmalic acid (R08634, EC 4.2.1.170). Catalysed by 3-isopropylmalate/(R)-2-methylmalate dehydratase large subunit: leuC.
* 2-(6'-Methylthio)hexylmalic acid <=> 3-(6'-Methylthio)hexylmalic acid (R08641, EC 4.2.1.170). Catalysed by 3-isopropylmalate/(R)-2-methylmalate dehydratase large subunit: leuC.
* 2-(7'-Methylthio)heptylmalic acid <=> 3-(7'-Methylthio)heptylmalic acid (R08645, EC 4.2.1.170). Catalysed by 3-isopropylmalate/(R)-2-methylmalate dehydratase large subunit: leuC.

The pathway described above: 2-Oxocarboxylic acid metabolism - Synechococcus sp. CB0101
KEGG pathway sync01210
Class: Pathway map

2-Oxocarboxylic acids, also called 2-oxo acids and alpha-keto acids, are the most elementary set of metabolites that includes pyruvate (2-oxopropanoate), 2-oxobutanoate, oxaloacetate (2-oxosuccinate) and 2-oxoglutarate. This diagram illustrates the architecture of chain extension and modification reaction modules for 2-oxocarboxylic acids. The chain extension module RM001 is a tricarboxylic pathway where acetyl-CoA derived carbon is used to extend the chain length by one. The chain modification modules RM002 (including RM032) and RM033, together with a reductive amination step (RC00006 or RC00036), generate basic and branched-chain amino acids, respectively. The modification module RM030 is used in the biosynthesis of glucosinolates, a class of plant secondary metabolites, for conversion to oxime followed by addition of thio-glucose moiety. Furthermore, the chain extension from 2-oxoadipate to 2-oxosuberate is followed by coenzyme B biosynthesis in methonogenic archaea.

Modules complete in this genome:
* Valine/isoleucine biosynthesis, pyruvate => valine / 2-oxobutanoate => isoleucine (M00019)
* Ornithine biosynthesis, glutamate => ornithine (M00028)
* Citrate cycle, first carbon oxidation, oxaloacetate => 2-oxoglutarate (M00010)
* Leucine biosynthesis, 2-oxoisovalerate => 2-oxoisocaproate (M00432)
* Pyruvate oxidation, pyruvate => acetyl-CoA (M00307)
